One subsystem of Path2Models BMID000000140683, a genome-scale metabolic model of Gordonia polyisoprenivorans (strain DSM 44266 / VH2): 16 reactions and 26 genes.
The model assigns no subsystems; reactions are grouped by the KEGG pathway of their KEGG reaction, so a group may be only a fragment of its pathway. Arrows are two-way because the pipeline did not curate directions.

- H2O + 3-hydroxybenzaldehyde + NAD(+) <-> H(+) + H(+) + NADH(2-) + 3-hydroxybenzoate in the intracellular. 3-hydroxybenzaldehyde:NAD+ oxidoreductase (EC 1.2.1.28, 1.2.1.64), encoded by GPOL_RS23760 [GPOL_c47330].
- H2O + 3-hydroxybenzaldehyde + NADP(+) <-> 2 H(+) + NADPH + 3-hydroxybenzoate in the intracellular. 3-hydroxybenzaldehyde:NADP+ oxidoreductase (EC 1.2.1.7), encoded by GPOL_RS23760 [GPOL_c47330].
- H2O + benzaldehyde + NAD(+) <-> 2 H(+) + NADH(2-) + benzoate in the intracellular. Benzaldehyde:NAD+ oxidoreductase (EC 1.17.1.4, 1.2.1.21, 1.2.1.24, 1.2.1.28, 1.2.1.29, 1.2.1.3, 1.2.1.36, 1.2.1.39, 1.2.1.5, 1.2.1.64, 1.5.1.12), encoded by GPOL_RS23760 [GPOL_c47330].
- H2O + benzaldehyde + NADP(+) <-> 2 H(+) + benzoate + NADPH in the intracellular. benzaldehyde:NADP+ oxidoreductase (EC 1.2.1.28, 1.2.1.5, 1.2.1.7), encoded by GPOL_RS23760 [GPOL_c47330].
- H2O + 4-hydroxybenzaldehyde + NAD(+) <-> 2 H(+) + NADH(2-) + 4-hydroxybenzoate in the intracellular. 4-hydroxybenzaldehyde:NAD+ oxidoreductase (EC 1.17.1.4, 1.2.1.28, 1.2.1.64, 1.2.1.67), encoded by GPOL_RS23760 [GPOL_c47330].
- H2O + NADP(+) + 4-hydroxybenzaldehyde <-> 2 H(+) + 4-hydroxybenzoate + NADPH in the intracellular. 4-Hydroxybenzaldehyde:NADP+ oxidoreductase (EC 1.2.1.-, 1.2.1.64, 1.2.1.7), encoded by GPOL_RS23760 [GPOL_c47330].
- 2 H(+) + 3-methyl-cis,cis-muconate <-> dioxygen + 4-methylcatechol in the intracellular. 4-Methylcatechol:oxygen 1,2-oxidoreductase(decyclizing) (EC 1.13.11.1), encoded by catA [GPOL_c38850].
- H(+) + 3-phenylphenol + dioxygen + NADPH <-> 3-methylcatechol + H2O + NADP(+) in the intracellular. 3-Cresol,NADPH:oxogen oxidoreductase (2-hydroxylating) (EC 1.14.13.7), encoded by GPOL_RS16680 [GPOL_c33240].
- H2O + 3-phenylphenol + NADP(+) <-> H(+) + dioxygen + NADPH + toluene in the intracellular. Toluene,NADPH:oxogen oxidoreductase (3-hydroxylating) (EC 1.14.13.-), encoded by GPOL_RS04205 [GPOL_c08420] or GPOL_RS04210 [GPOL_c08430] or GPOL_RS04215 [GPOL_c08440] or GPOL_RS04220 [GPOL_c08450] or GPOL_RS04225 [GPOL_c08460].
- reduced ferredoxin + dioxygen + toluene <-> oxidized ferredoxin + H2O + benzyl alcohol in the intracellular. toluene, ferredoxin:oxygen oxidoreductase (EC 1.14.13.-, 1.14.15.-), encoded by GPOL_RS04205 [GPOL_c08420] or GPOL_RS04210 [GPOL_c08430] or GPOL_RS04215 [GPOL_c08440] or GPOL_RS04220 [GPOL_c08450] or GPOL_RS04225 [GPOL_c08460].
- toluene <-> 4-methylphenol in the intracellular. R05666, encoded by GPOL_RS04205 [GPOL_c08420] or GPOL_RS04210 [GPOL_c08430] or GPOL_RS04215 [GPOL_c08440] or GPOL_RS04220 [GPOL_c08450] or GPOL_RS04225 [GPOL_c08460].
- H2O + 3-Chloro-2-methyldienelactone <-> H(+) + 3-chloro-2-methyl-maleylacetate in the intracellular. dienelactone hydrolase (EC 3.1.1.45), encoded by GPOL_RS02565 [GPOL_c05160].
- H2O + 2-chloro-5-methyl-dienelactone <-> H(+) + 2-chloro-5-methyl-maleylacetate in the intracellular. dienelactone hydrolase (EC 3.1.1.-, 3.1.1.45), encoded by GPOL_RS02565 [GPOL_c05160].
- H2O + (E)-2-benzylidenesuccinyl-CoA(5-) <-> 2-carboxymethyl-3-hydroxyphenylpropionyl-CoA in the intracellular. R05599 (EC 4.2.1.-), encoded by MetaCyc_GJWY_718_MONOMER or MetaCyc_GJWY_931_MONOMER or MetaCyc_GJWY_1353_MONOMER or MetaCyc_GJWY_1674_MONOMER or MetaCyc_GJWY_1781_MONOMER or MetaCyc_GJWY_3680_MONOMER or MetaCyc_GJWY_3904_MONOMER or MetaCyc_GJWY_4086_MONOMER or MetaCyc_GJWY_4162_MONOMER or MetaCyc_GJWY_4164_MONOMER or MetaCyc_GJWY_4181_MONOMER or MetaCyc_GJWY_4265_MONOMER or MetaCyc_GJWY_4294_MONOMER or MetaCyc_GJWY_4539_MONOMER or MetaCyc_GJWY_4668_MONOMER.
- 4-carboxylatomethyl-3-methylbut-2-en-1,4-olide(1-) <-> 4-methyl-3-oxoadipate-enol-lactone in the intracellular. 3-methyl-5-oxo-2,5-dihydrofuran-2-acetate delta3-delat2-isomerase (EC 5.3.3.-, 5.3.3.4, 5.5.1.-), encoded by MetaCyc_GJWY_3878_MONOMER.
- H2O + 4-methyl-3-oxoadipate-enol-lactone <-> H(+) + 4-methyl-3-oxoadipate in the intracellular. R09226 (EC 3.1.1.-, 3.1.1.24), encoded by MetaCyc_GJWY_3887_MONOMER.

Subsystem: Toluene degradation